Gut microbiome atlas model msp_0205: One carbon pool by folate
Organism: Firmicutes bacterium CAG:124 (metagenomic species pangenome msp_0205)
17 reactions.
The model file names no subsystems; reactions are grouped by the subsystem or pathway that their identifiers have in BiGG, VMH, KEGG or MetaCyc, so a group may be only a fragment of its pathway.

1. 5,6,7,8-Tetrahydrofolate:NAD+ oxidoreductase, EC 1.5.1.3
   NADH + H+ + Dihydrofolate → NAD + Tetrahydrofolate  (cytosol)

2. Formate:tetrahydrofolate ligase (ADP-forming), EC 3.5.4.9, 6.3.4.3
   ATP + Formate + Tetrahydrofolate → ADP + Phosphate + 10-Formyltetrahydrofolate  (cytosol)

3. 5,10-Methenyltetrahydrofolate 5-hydrolase(decyclizing), EC 3.5.4.9, 6.3.4.3
   H2O + 5-10-Methenyltetrahydrofolate ⇌ H+ + 10-Formyltetrahydrofolate  (cytosol)

4. 10-Formyltetrahydrofolate:L-methionyl-tRNA N-formyltransferase, EC 2.1.2.9
   10-Formyltetrahydrofolate + L-Methionyl-tRNA → H+ + Tetrahydrofolate + N-Formylmethionyl-tRNA  (cytosol)

5. dihydrofolate reductase, EC 1.5.1.3
   2 NADP + Tetrahydrofolate → 2 NADPH + 2 H+ + Folate  (cytosol)

6. 5,6,7,8-Tetrahydrofolate:NAD+ oxidoreductase, EC 1.5.1.3
   2 NAD + Tetrahydrofolate ⇌ 2 NADH + 2 H+ + Folate  (cytosol)

7. 5,6,7,8-Tetrahydrofolate:NADP+ oxidoreductase, EC 1.5.1.3
   NADPH + H+ + Dihydrofolate → NADP + Tetrahydrofolate  (cytosol)

8. 5,10-methylenetetrahydrofolate:NADP+ oxidoreductase, EC 1.5.1.5
   NADP + 5-10-Methylenetetrahydrofolate ⇌ NADPH + 5-10-Methenyltetrahydrofolate  (cytosol)

9. S-Aminomethyldihydrolipoylprotein:(6S)-tetrahydrofolate, EC 2.1.2.10
   H2O + 5-10-Methenyltetrahydrofolate ⇌ H+ + 5-Formyltetrahydrofolate  (cytosol)

10. 5-Formyltetrahydrofolate cyclo-ligase (ADP-forming), EC 6.3.3.2
   ATP + 5-Formyltetrahydrofolate → ADP + Phosphate + 5-10-Methenyltetrahydrofolate  (cytosol)

11. rxn03005, EC 2.1.2.2
   H2O + 5-10-Methenyltetrahydrofolate + GAR → 2 H+ + Tetrahydrofolate + N-Formyl-GAR  (cytosol)

12. 5-Formyltetrahydrofolate:L-glutamate N-formiminotransferase, EC 2.1.2.5
   L-Glutamate + 5-Formyltetrahydrofolate → H+ + Tetrahydrofolate + N-Formyl-L-glutamate  (cytosol)

13. 5-methyltetrahydrofolate:NADP+ oxidoreductase, EC 1.5.1.20, 1.7.99.5
   NADPH + H+ + 5-10-Methylenetetrahydrofolate → NADP + 5-Methyltetrahydrofolate  (cytosol)

14. Dihydrofolate:NAD+ oxidoreductase, EC 1.5.1.3
   NAD + Dihydrofolate → NADH + H+ + Folate  (cytosol)

15. Dihydrofolate:NADP+ oxidoreductase, EC 1.5.1.3
   NADP + Dihydrofolate → NADPH + H+ + Folate  (cytosol)

16. 5-Formiminotetrahydrofolate ammonia-lyase (cyclizing), EC 4.3.1.4
   2 H+ + 5-Formiminotetrahydrofolate → NH3 + 5-10-Methenyltetrahydrofolate  (cytosol)

17. 5-methyltetrahydrofolate:NAD+ oxidoreductase, EC 1.5.1.20
   NADH + H+ + 5-10-Methylenetetrahydrofolate → NAD + 5-Methyltetrahydrofolate  (cytosol)